TRANSPORT, GOLGI APPARATUS in an organism or community that the file does not name
Subsystem of AUG25_reduced_model_CF_ZeLa_P4_Bio147 (LewisLabUCSD/iCHO3K), a genome-scale metabolic model of an organism or community that the file does not name. It holds 40 reactions and 27 genes.

1. N-acetyl-glucosamine golgi transport (ACGAMtg)
   n-acetyl-d-glucosamine [Golgi apparatus] <-> n-acetyl-d-glucosamine [cytosol]
   Genes: Abcc1

2. acetate transport, Golgi apparatus (ACtg)
   acetate [cytosol] <-> acetate [Golgi apparatus]
   Genes: Slc16a13

3. ceramide transport protein (CERT1gt)
   n-acylsphingosine [cytosol] <-> n-acylsphingosine [Golgi apparatus]
   Genes: Cert1

4. Alkaline Ceramidase 2 (Acer2) Or Alkaline Ceramidase 3 (Acer3) (ACER21g)
   h2o + n-acylsphingosine -> r total + sphingosine  (Golgi apparatus)
   Genes: Acer2 or Acer3

5. Fatty Acid Intracellular Transport (Rtotaltg)
   rtotal c [cytosol] <-> r total [Golgi apparatus]

6. Sphingosine Intracellular Transport (SPHINGStg)
   sphingosine cytosol [cytosol] <-> sphingosine [Golgi apparatus]

7. ceramide transport protein (CERT2gt)
   d-glucosyl-n-acylsphingosine [cytosol] <-> d-glucosyl-n-acylsphingosine [Golgi apparatus]
   Genes: Cert1

8. CMP-Sia Golgi transport via CMP antiport (CMPACNAtg)
   cmp c9h12n3o8p [Golgi apparatus] + cmp-n-acetylneuraminate [cytosol] <-> cmp-n-acetylneuraminate [Golgi apparatus] + cmp c9h12n3o8p [cytosol]
   Genes: Slc35a1

9. CO2 Golgi transport (CO2tg)
   co2 [cytosol] <-> co2 [Golgi apparatus]

10. CoA transport in Golgi via diffusion (COAtg)
   CoA [cytosol] <-> CoA [Golgi apparatus]

11. F1alpha transport (from golgi to lysosome) (F1Atg)
   f1alpha [Golgi apparatus] <-> f1alpha [lysosome]

12. blood group intracellular transport (GALFUCGALACGLCGAL14ACGLCGALGLUSIDEtg)
   (gal)4 (glc)1 (glcnac)2 (lfuc)1 (cer)1 (14) [Golgi apparatus] <-> (gal)4 (glc)1 (glcnac)2 (lfuc)1 (cer)1 (14) [cytosol]

13. GDPFuc Golgi transport via GMP antiport (GDPFUCtg)
   gdp-l-fucose [cytosol] + gmp c10h12n5o8p [Golgi apparatus] <-> gdp-l-fucose [Golgi apparatus] + gmp c10h12n5o8p [cytosol]
   Genes: Slc35c1

14. GDP cytosol - golgi transport (GDPtg)
   gdp c10h12n5o11p2 [cytosol] <-> gdp c10h12n5o11p2 [Golgi apparatus]

15. glucose transport, Golgi apparatus (GLCtg)
   d-glucose [cytosol] <-> d-glucose [Golgi apparatus]
   Genes: Slc2a1 or Slc50a1

16. H2O transport, Golgi apparatus (H2Otg)
   h2o [cytosol] <-> h2o [Golgi apparatus]

17. HMR_6578
   atp c10h12n5o13p3 [Golgi apparatus] <-> atp c10h12n5o13p3 [cytosol]
   Genes: Arcn1 or Cope or Copa or Copb1 or Copg2 or Copg1 or Copb2

18. HMR_7743
   H+ [cytosol] + gdp c10h12n5o11p2 [cytosol] <-> H+ [Golgi apparatus] + gdp c10h12n5o11p2 [Golgi apparatus]
   Genes: Kpna6 or Xpo7 or Xpo6

19. mannose efflux from Golgi apparatus (MANtg)
   d-mannose [Golgi apparatus] -> d-mannose [cytosol]

20. oagd3 hs intracellular transport (OAGD3tg)
   9-o-acetylated gd3 [cytosol] <-> 9-o-acetylated gd3 [Golgi apparatus]

21. 3'-Phosphoadenylyl sufate Golgi transport (PAPStg)
   3'-phosphoadenosine 5'-phosphosulfate; (2r,3s,4r,5r)-5-(6-amino-9h-purin-9-yl)-4-hydroxy-2-({[(sulfonatooxy)phosphinato]oxy}methyl)oxolan-3-yl phosphate [cytosol] <-> 3'-phosphoadenosine 5'-phosphosulfate; (2r,3s,4r,5r)-5-(6-amino-9h-purin-9-yl)-4-hydroxy-2-({[(sulfonatooxy)phosphinato]oxy}methyl)oxolan-3-yl phosphate [Golgi apparatus]
   Genes: Slc35b2

22. adenosine 3',5'-bisphosphate Golgi transport (PAPtg)
   adenosine 3',5'-bismonophosphate [Golgi apparatus] -> adenosine 3',5'-bismonophosphate [cytosol]

23. phosphate transport, Golgi apparatus (PItg)
   phosphate [Golgi apparatus] -> phosphate [cytosol]

24. SameRxns108
   1-phosphatidyl-1d-myo-inositol(1-) [Golgi apparatus] <-> 1-phosphatidyl-1d-myo-inositol(1-) [cytosol]

25. SameRxns109
   phosphatidylinositol 4,5-bisphosphate [Golgi apparatus] <-> phosphatidylinositol 4,5-bisphosphate [cytosol]

26. SameRxns148
   trihexosyl ceramide [cytosol] <-> trihexosyl ceramide [Golgi apparatus]

27. SameRxns165
   atp c10h12n5o13p3 [Golgi apparatus] <-> atp c10h12n5o13p3 [extracellular space]

28. Ser/Thr transport (from golgi to lysosome) (Ser_Thrtg)
   protein-linked serine or threonine residue (o-glycosylation site) [Golgi apparatus] <-> protein-linked serine or threonine residue (o-glycosylation site) [lysosome]

29. Xyl-L-Ser (protein) transport from endoplasmic reticulum to Golgi apparatus (XSERtg)
   xyl-l-ser (protein) [endoplasmic reticulum] -> xyl-l-ser (protein) [Golgi apparatus]

30. Phytoceramide Transport, Golgi Apparatus (PHCRMtg)
   phytoceramide [cytosol] -> phytoceramide [Golgi apparatus]
   Genes: Cert1

31. Phytosphingosine Transport, from Golgi to Cytosol (Flippase?) (PHSPHINGStg)
   phytosphingosine [Golgi apparatus] -> phytosphingosine [cytosol]

32. Sphinganine Intracellular Transport (SPHGNtg)
   sphinganine c18h40no2 [cytosol] <-> sphinganine [Golgi apparatus]

33. Dihydroceramide Transport, Golgi Apparatus (DHCRMtg)
   dihydroceramide [cytosol] -> dihydroceramide [Golgi apparatus]

34. cholesterol efflux (ATP depedent), golgi (CHSTEROLtg)
   atp c10h12n5o13p3 [cytosol] + h2o [cytosol] + chsterol c [Golgi apparatus] -> H+ [cytosol] + phosphate [cytosol] + adp c10h12n5o10p2 [cytosol] + chsterol c [cytosol]
   Genes: Abca1

35. HMR 1916 (HMR_1916)
   chsterol c [cytosol] <-> chsterol c [Golgi apparatus]
   Genes: Npc1 or Npc2

36. UDP-Gal Golgi transport via CMP antiport (UDPGALtg)
   udpgalactose [cytosol] + ump c9h11n2o9p [Golgi apparatus] <-> ump c9h11n2o9p [cytosol] + udpgalactose [Golgi apparatus]
   Genes: Slc35a2

37. UDPGlcA Golgi transport via UMP antiport (UDPGLCAtg)
   ump c9h11n2o9p [cytosol] + udp-d-glucuronate [Golgi apparatus] <-> udp-d-glucuronate [cytosol] + ump c9h11n2o9p [Golgi apparatus]

38. UDP-Xyl Golgi transport via CMP antiport (UDPXYLtg)
   udp-d-xylose [cytosol] + ump c9h11n2o9p [Golgi apparatus] <-> ump c9h11n2o9p [cytosol] + udp-d-xylose [Golgi apparatus]
   Genes: Slc35b4

39. UDP-GalNAc Golgi transport via CMP antiport (UGALNACtg)
   udp-n-acetyl-d-galactosamine [cytosol] + ump c9h11n2o9p [Golgi apparatus] <-> ump c9h11n2o9p [cytosol] + udp-n-acetyl-d-galactosamine [Golgi apparatus]
   Genes: Slc35a2

40. UDP-GlcNAc Golgi transport via CMP antiport (UGLCNACtg)
   udp-n-acetyl-d-glucosamine [cytosol] + ump c9h11n2o9p [Golgi apparatus] <-> ump c9h11n2o9p [cytosol] + udp-n-acetyl-d-glucosamine [Golgi apparatus]
   Genes: Slc35a3 or Slc35b4 or Slc35d2

Genes: Abcc1, Slc16a13, Cert1, Abca1, Slc35a1, Slc35c1, Slc2a1, Slc50a1, Npc1, Npc2, Arcn1, Cope, Copa, Copb1, Copg2, Copg1, Copb2, Kpna6, Xpo7, Xpo6, Slc35b2, Slc35a2, Slc35b4, Slc35a3, Slc35d2, Acer2, Acer3